Model Exported from COBRA Toolbox (emilpaulitz/PCM): MetaCyc:4-aminobenzoate biosynthesis I
Organism: an organism or community that the file does not name
5 reactions and 6 genes.

1. chorismate:L-glutamine aminotransferase; 2.6.1.85
   Glutamine + H+, proton + Chorismate + 10.8698 prot_G00433 => Glutamate + 4-Amino-4-deoxychorismate  (chloroplast)
   Genes: ATCol_0_2G33890

2. 4-amino-4-deoxychorismate pyruvate-lyase; 4.1.3.38
   4-Amino-4-deoxychorismate + 1.53235 prot_A0A1I9LMN9 + 0.592114 prot_G00112 + 1.62407 prot_P32069 => Pyruvate + H+, proton + 4-Aminobenzoate; p-ABA  (chloroplast)
   Genes: ATCol_0_1G32450 and At2g29690 and At3g55870

3. 4-amino-4-deoxychorismate pyruvate-lyase; 4.1.3.38
   4-Amino-4-deoxychorismate + 0.592114 prot_G00112 + 1.54256 prot_P32068 + 1.62407 prot_P32069 => Pyruvate + H+, proton + 4-Aminobenzoate; p-ABA  (chloroplast)
   Genes: ATCol_0_1G32450 and At2g29690 and At5g05730

4. 4-amino-4-deoxychorismate pyruvate-lyase; 4.1.3.38
   4-Amino-4-deoxychorismate + 1.65191 prot_A0A1I9LMN9 + 0.636535 prot_G01216 + 1.75079 prot_P32069 => Pyruvate + H+, proton + 4-Aminobenzoate; p-ABA  (chloroplast)
   Genes: ATCol_0_5G55140 and At2g29690 and At3g55870

5. 4-amino-4-deoxychorismate pyruvate-lyase; 4.1.3.38
   4-Amino-4-deoxychorismate + 0.636535 prot_G01216 + 1.66292 prot_P32068 + 1.75079 prot_P32069 => Pyruvate + H+, proton + 4-Aminobenzoate; p-ABA  (chloroplast)
   Genes: ATCol_0_5G55140 and At2g29690 and At5g05730